Fructose and mannose metabolism - Klebsiella pneumoniae subsp. pneumoniae KPNIH10
KEGG pathway kpc00051
Organism: Klebsiella pneumoniae subsp. pneumoniae KPNIH10 (Prokaryotes > Bacteria > Enterobacteria > Klebsiella)
The steps and any description are KEGG's general ones. This genome's genes are matched to them by orthology.
Class: Metabolism > Carbohydrate metabolism

Reactions
- D-Fructose 6-phosphate <=> D-Mannose 6-phosphate. D-Mannose 6-phosphate <=> D-Fructose 6-phosphate (R00772, EC 5.3.1.8). Catalysed by mannose-6-phosphate isomerase: KPNIH10_12100.
- D-Fructose => D-Fructose 6-phosphate. ATP + D-Fructose <=> ADP + D-Fructose 6-phosphate (R00760, EC 2.7.1.4). Catalysed by fructokinase: KPNIH10_05390, KPNIH10_06665, KPNIH10_20675.
- D-Fructose 6-phosphate => D-Fructose 1,6-bisphosphate. ATP + D-Fructose 6-phosphate <=> ADP + D-Fructose 1,6-bisphosphate (R00756, EC 2.7.1.11). Catalysed by 6-phosphofructokinase 1: KPNIH10_00235, KPNIH10_00390; 6-phosphofructokinase 2: KPNIH10_15650.
- D-Fructose 1,6-bisphosphate => D-Fructose 6-phosphate. D-Fructose 1,6-bisphosphate + H2O <=> D-Fructose 6-phosphate + Orthophosphate (R00762, EC 3.1.3.11). Catalysed by fructose-1,6-bisphosphatase II: KPNIH10_25690; fructose-1,6-bisphosphatase I: KPNIH10_02425.
- D-Fructose 1,6-bisphosphate <=> D-Glyceraldehyde 3-phosphate. D-Fructose 1,6-bisphosphate <=> Glycerone phosphate + D-Glyceraldehyde 3-phosphate (R01068, EC 4.1.2.13). Catalysed by fructose-bisphosphate aldolase, class II: KPNIH10_00250, KPNIH10_05455, KPNIH10_22015; fructose-bisphosphate aldolase, class I: KPNIH10_17630.
- D-Glyceraldehyde 3-phosphate <=> Glycerone phosphate (R01015, EC 5.3.1.1). Catalysed by triosephosphate isomerase (TIM): KPNIH10_25710.
- D-Fructose 1-phosphate <=> Glycerone phosphate + D-Glyceraldehyde (R02568, EC 4.1.2.13). Catalysed by fructose-bisphosphate aldolase, class II: KPNIH10_00250, KPNIH10_05455, KPNIH10_22015; fructose-bisphosphate aldolase, class I: KPNIH10_17630.
- D-Fructose 1-phosphate => D-Fructose 1,6-bisphosphate. ATP + D-Fructose 1-phosphate <=> ADP + D-Fructose 1,6-bisphosphate (R13203, EC 2.7.1.56). Catalysed by 1-phosphofructokinase: fruK (KPNIH10_17880).
- D-Fructose => D-Fructose 1-phosphate. Protein N(pi)-phospho-L-histidine + D-Fructose <=> Protein histidine + D-Fructose 1-phosphate (R03232, EC 2.7.1.202). Catalysed by fructose PTS system EIIA component: KPNIH10_13365; fructose PTS system EIIB component: KPNIH10_13355; fructose PTS system EIIBC or EIIC component: KPNIH10_13350, KPNIH10_17875, KPNIH10_23310.
- D-Mannose => D-Mannose 6-phosphate. Protein N(pi)-phospho-L-histidine + D-Mannose <=> Protein histidine + D-Mannose 6-phosphate (R02630, EC 2.7.1.191). Catalysed by mannose PTS system EIIA component: KPNIH10_06920; mannose PTS system EIIAB component: KPNIH10_16430; mannose PTS system EIIC component: KPNIH10_16435; mannose PTS system EIID component: KPNIH10_16440.
- L-Rhamnose <=> L-Rhamnulose (R02437, EC 5.3.1.14). Catalysed by L-rhamnose isomerase: KPNIH10_00335.
- L-Rhamnulose => L-Rhamnulose 1-phosphate. ATP + L-Rhamnulose <=> ADP + L-Rhamnulose 1-phosphate (R03014, EC 2.7.1.5). Catalysed by rhamnulokinase: KPNIH10_00340.
- L-Rhamnulose 1-phosphate => (S)-Lactaldehyde + Glycerone phosphate. L-Rhamnulose 1-phosphate <=> Glycerone phosphate + (S)-Lactaldehyde (R02263, EC 4.1.2.19). Catalysed by rhamnulose-1-phosphate aldolase: KPNIH10_00330.
- 2-Dehydro-3-deoxy-L-rhamnonate => (S)-Lactaldehyde. 2-Dehydro-3-deoxy-L-rhamnonate <=> (S)-Lactaldehyde + Pyruvate (R02261, EC 4.1.2.53). Catalysed by 2-dehydro-3-deoxy-L-rhamnonate aldolase: KPNIH10_18140.
- D-Sorbitol <=> D-Fructose. D-Sorbitol + NAD+ <=> D-Fructose + NADH + H+ (R00875, EC 1.1.1.14). Catalysed by L-iditol 2-dehydrogenase: KPNIH10_10370.
- alpha-D-Glucose <=> D-Fructose (R00878, EC 5.3.1.5). Catalysed by xylose isomerase: KPNIH10_02900, KPNIH10_25320.
- D-Sorbitol => Sorbitol 6-phosphate. Protein N(pi)-phospho-L-histidine + D-Sorbitol <=> Protein histidine + Sorbitol 6-phosphate (R05820, EC 2.7.1.198). Catalysed by glucitol/sorbitol PTS system EIIA component: KPNIH10_20490; glucitol/sorbitol PTS system EIIB component: srlE (KPNIH10_20485); glucitol/sorbitol PTS system EIIC component: srlA (KPNIH10_20480).
- Sorbitol 6-phosphate <=> Sorbose 1-phosphate. Sorbitol 6-phosphate + NADP+ <=> Sorbose 1-phosphate + NADPH + H+ (R03234, EC 1.1.1.-). Catalysed by L-sorbose 1-phosphate reductase: KPNIH10_01290.
- Sorbitol 6-phosphate <=> D-Fructose 6-phosphate. Sorbitol 6-phosphate + NAD+ <=> D-Fructose 6-phosphate + NADH + H+ (R07133, EC 1.1.1.140). Catalysed by sorbitol-6-phosphate 2-dehydrogenase: KPNIH10_01315, KPNIH10_20495.
- L-Fucose <=> L-Fuculose (R03163, EC 5.3.1.25, 5.3.1.3). Catalysed by L-fucose/D-arabinose isomerase: fucI (KPNIH10_21070).
- L-Fuculose => L-Fuculose 1-phosphate. ATP + L-Fuculose <=> ADP + L-Fuculose 1-phosphate (R03241, EC 2.7.1.51). Catalysed by L-fuculokinase: KPNIH10_21075.
- L-Fuculose 1-phosphate => (S)-Lactaldehyde + Glycerone phosphate. L-Fuculose 1-phosphate <=> Glycerone phosphate + (S)-Lactaldehyde (R02262, EC 4.1.2.17). Catalysed by L-fuculose-phosphate aldolase: KPNIH10_21060.
- D-Allulose 6-phosphate <=> D-Fructose 6-phosphate (R09031, EC 5.1.3.-). Catalysed by D-allulose-6-phosphate 3-epimerase: KPNIH10_13135, KPNIH10_13370.
- L-Sorbose => Sorbose 1-phosphate. Protein N(pi)-phospho-L-histidine + L-Sorbose <=> Protein histidine + Sorbose 1-phosphate (R04076, EC 2.7.1.206). Catalysed by sorbose PTS system EIIA component: KPNIH10_01310; sorbose PTS system EIIB component: KPNIH10_01305; sorbose PTS system EIIC component: KPNIH10_01300; sorbose PTS system EIID component: KPNIH10_01295.
- alpha-L-Fucopyranose <=> beta-L-Fucopyranose (R10764, EC 5.1.3.29). Catalysed by L-fucose mutarotase: KPNIH10_21080.
- D-Mannitol 1-phosphate <=> D-Fructose 6-phosphate. D-Mannitol 1-phosphate + NAD+ <=> D-Fructose 6-phosphate + NADH + H+ (R00758, EC 1.1.1.17). Catalysed by mannitol-1-phosphate 5-dehydrogenase: KPNIH10_25395.
- Mannitol <=> D-Fructose. Mannitol + NAD+ <=> D-Fructose + NADH + H+ (R00868, EC 1.1.1.11). Catalysed by D-arabinitol 4-dehydrogenase: KPNIH10_17600.
- D-Mannitol 1-phosphate <=> Mannitol. D-Mannitol 1-phosphate + H2O <=> Mannitol + Orthophosphate (R02167, EC 3.1.3.22). Catalysed by mannitol-1-/sugar-/sorbitol-6-phosphatase: KPNIH10_18305; mannitol-1-/sugar-/sorbitol-6-/2-deoxyglucose-6-phosphatase: KPNIH10_10605, KPNIH10_17585.
- Mannitol => D-Mannitol 1-phosphate. Protein N(pi)-phospho-L-histidine + Mannitol <=> Protein histidine + D-Mannitol 1-phosphate (R02704, EC 2.7.1.197). Catalysed by mannitol PTS system EIIA component: KPNIH10_13035; mannitol PTS system EIICBA or EIICB component: KPNIH10_25390.
